A KEGG organism pathway
Organism: Pseudomonas alvandae B21-020 (Prokaryotes > Bacteria > other Gammaproteobacteria > Pseudomonas)
The steps and any description are KEGG's general ones. This genome's genes are matched to them by orthology.

Reaction sequence 1
Step 1: 3-Phospho-D-glycerate => 3-Phosphonooxypyruvate. 3-Phospho-D-glycerate + NAD+ <=> 3-Phosphonooxypyruvate + NADH + H+ (R01513, EC 1.1.1.95). Catalysed by D-3-phosphoglycerate dehydrogenase / 2-oxoglutarate reductase: serA (LOY40_01330).
Step 2: 3-Phosphonooxypyruvate => O-Phospho-L-serine. O-Phospho-L-serine + 2-Oxoglutarate <=> 3-Phosphonooxypyruvate + L-Glutamate (R04173, EC 2.6.1.52). Catalysed by phosphoserine aminotransferase: serC (LOY40_20525).
Step 3: O-Phospho-L-serine => L-Serine. O-Phospho-L-serine + H2O <=> L-Serine + Orthophosphate (R00582, EC 3.1.3.3). Catalysed by phosphoserine phosphatase: serB (LOY40_02840); phosphoserine / homoserine phosphotransferase: thrH (LOY40_08735).

Reaction sequence 2 (genes listed for only part of it)
Step 1: Glycine => L-Serine. 5,10-Methylenetetrahydrofolate + Glycine + H2O <=> Tetrahydrofolate + L-Serine (R00945, EC 2.1.2.1). Catalysed by glycine hydroxymethyltransferase: LOY40_24895, LOY40_26780.
Step 2: L-Serine => Hydroxypyruvate. Reaction R00588. No gene is listed for this step.
Step 3: Hydroxypyruvate => D-Glycerate. D-Glycerate + NAD+ <=> Hydroxypyruvate + NADH + H+ (R01388, EC 1.1.1.29). Catalysed by glycerate dehydrogenase: LOY40_23985.
Step 4: D-Glycerate => 2-Phospho-D-glycerate. D-Glycerate + ATP <=> 2-Phospho-D-glycerate + ADP (R08572, EC 2.7.1.165). Catalysed by glycerate 2-kinase: LOY40_07750.
Step 5: 2-Phospho-D-glycerate <=> Phosphoenolpyruvate. 2-Phospho-D-glycerate <=> Phosphoenolpyruvate + H2O (R00658, EC 4.2.1.11). Catalysed by enolase 1/2/3: eno (LOY40_23020).
Step 6: Phosphoenolpyruvate => Oxaloacetate. Orthophosphate + Oxaloacetate <=> H2O + Phosphoenolpyruvate + CO2 (R00345, EC 4.1.1.31). Catalysed by phosphoenolpyruvate carboxylase: ppc (LOY40_23285).
Step 7: Oxaloacetate => (S)-Malate. Reaction R00342. No gene is listed for this step.
Step 8: (S)-Malate => L-Malyl-CoA. Reaction R01256. No gene is listed for this step.
Step 9: L-Malyl-CoA => Glyoxylate. Reaction R00473. No gene is listed for this step.
Step 10: Glyoxylate => Glycine. Reaction R00588. No gene is listed for this step.

Reaction sequence 3 (genes listed for only part of it)
Step 1: Formaldehyde => Glycerone. Reaction R01440. No gene is listed for this step.
Step 2: Glycerone => Glycerone phosphate. Reaction R01011. No gene is listed for this step.
Step 3: Glycerone phosphate <=> D-Fructose 1,6-bisphosphate. D-Fructose 1,6-bisphosphate <=> Glycerone phosphate + D-Glyceraldehyde 3-phosphate (R01068, EC 4.1.2.13). Catalysed by fructose-bisphosphate aldolase, class II: fba (LOY40_27020).
Step 4: D-Fructose 1,6-bisphosphate => D-Fructose 6-phosphate. D-Fructose 1,6-bisphosphate + H2O <=> D-Fructose 6-phosphate + Orthophosphate (R00762, EC 3.1.3.11). Catalysed by fructose-1,6-bisphosphatase I: LOY40_02010.

Further reactions
* Acetyl phosphate <=> Acetyl-CoA. Acetyl-CoA + Orthophosphate <=> CoA + Acetyl phosphate (R00230, EC 2.3.1.8). Catalysed by phosphate acetyltransferase: pta (LOY40_04525).
* Acetate <=> Acetyl-CoA. ATP + Acetate + CoA <=> AMP + Diphosphate + Acetyl-CoA (R00235, EC 6.2.1.1). Catalysed by acetyl-CoA synthetase: LOY40_14165, acs (LOY40_06625), acs (LOY40_24570).
* L-Serine => 5,10-Methylenetetrahydromethanopterin. L-Serine + 5,6,7,8-Tetrahydromethanopterin <=> 5,10-Methylenetetrahydromethanopterin + Glycine + H2O (R09099, EC 2.1.2.1). Catalysed by glycine hydroxymethyltransferase: LOY40_24895, LOY40_26780.
* 2-Phospho-D-glycerate <=> 3-Phospho-D-glycerate (R01518, EC 5.4.2.12). Catalysed by 2,3-bisphosphoglycerate-independent phosphoglycerate mutase: gpmI (LOY40_01920).
* Formate => CO2. Formate + NAD+ <=> H+ + CO2 + NADH (R00519, EC 1.17.1.9). Catalysed by formate dehydrogenase major subunit: fdhF (LOY40_13540); formate dehydrogenase iron-sulfur subunit: LOY40_13535; formate dehydrogenase subunit delta: LOY40_13545; formate dehydrogenase subunit gamma: LOY40_13530.
* Pyruvate => Phosphoenolpyruvate. ATP + Pyruvate + H2O <=> AMP + Phosphoenolpyruvate + Orthophosphate (R00199, EC 2.7.9.2). Catalysed by pyruvate, water dikinase: ppsA (LOY40_19885).
* Formaldehyde => Formate. Formaldehyde + NAD+ + H2O <=> Formate + NADH + H+ (R00604, EC 1.2.1.46). Catalysed by glutathione-independent formaldehyde dehydrogenase: fdhA (LOY40_26750).
* S-(Hydroxymethyl)glutathione => S-Formylglutathione. S-(Hydroxymethyl)glutathione + NAD+ <=> S-Formylglutathione + NADH + H+ (R06983, EC 1.1.1.284). Catalysed by S-(hydroxymethyl)glutathione dehydrogenase / alcohol dehydrogenase: LOY40_23000.
* S-Formylglutathione => Formate. S-Formylglutathione + H2O <=> Formate + Glutathione (R00527, EC 3.1.2.12). Catalysed by S-formylglutathione hydrolase: fghA (LOY40_22995).

Name of this pathway: Methane metabolism - Pseudomonas alvandae B21-020
KEGG pathway pcas00680
Class: Metabolism > Energy metabolism

Modules complete in this genome
* Serine biosynthesis, glycerate-3P => serine (M00020)
